One subsystem of Ruminococcus flavefaciens_17 (ewi-byte/CowmunityModel), a genome-scale metabolic model of Ruminococcus flavefaciens 17: 4 reactions and 4 genes.
The model file names no subsystems; reactions are grouped by the subsystem or pathway that their identifiers have in BiGG, VMH, KEGG or MetaCyc, so a group may be only a fragment of its pathway.

1. L-aspartate 1-carboxy-lyase (beta-alanine-forming), EC 4.1.1.11, 4.1.1.15
   L-Aspartate + H+ => CO2 + beta-Alanine  (cytosol_0)
   Genes: fig|1030842.4.peg.3167 or fig|1030842.4.peg.2970

2. (R)-Pantoate:beta-alanine ligase (AMP-forming), EC 6.3.2.1
   ATP + beta-Alanine + Pantoate => PPi + AMP + 2 H+ + PAN  (cytosol_0)
   Genes: fig|1030842.4.peg.3168

3. 3-Oxopropanoate:NAD+ oxidoreductase (decarboxylating, CoA-acetylating), EC 1.2.1.18, 1.2.1.27
   NAD + CoA + 3-Oxopropanoate => NADH + CO2 + Acetyl-CoA  (cytosol_0)

4. beta-alanyl-CoA ammonia-lyase (acryloyl-CoA-forming), EC 4.3.1.6
   beta-Alanyl-CoA <=> NH3 + Acrylyl-CoA  (cytosol_0)
   Genes: fig|1030842.4.peg.1700

Genes: fig|1030842.4.peg.3167, fig|1030842.4.peg.2970, fig|1030842.4.peg.3168, fig|1030842.4.peg.1700

Subsystem: beta-Alanine metabolism